Lactobacillus casei strain N87 (Tjmoutinho/Lactobacillus): Exchange and demand reactions
Organism: Lacticaseibacillus casei
104 reactions.

Boundary reactions, extracellular, both ways: H+; L-methionine R-oxide; Pb; Glycine; L-alanylglycine; ala-L-Thr-L; ala-L-glu-L; Salicin; Cd2+; GLUM; D-Fructose; Glycerol-3-phosphate; H2O; Cu2+; D-Mannitol; Cys-Gly; GLCN; NH3; hexanesulfonate; Fe2+; Maltose; Glycerol; Gly-Met; Phosphate; L-Methionine; Choline sulfate; Zn2+; Choline; ala-L-asp-L; Sucrose; Melibiose; ethanesulfonate; Dulcose; Taurine; Gly-Phe; D-Serine; L-Serine; Xylose; D-Methionine; N-Acetyl-D-glucosamine; Butyro-betaine; Gly-Cys; Ursin; LACT; XAN; Gly-Gln; Riboflavin; Amylotriose; Sorbitol; D-Alanine; Mg; D-Mannose; Isethionate; butanesulfonate; L-Lysine; BET; Gly-Tyr; fe3; Na+; Mn2+; Co2+; ARSENOBETAINE; L-Methionine S-oxide; Hg2+; Ala-Leu; L-Cysteate; gly-asp-L; D-Glucose; MOPS; TRHL; crotonobetaine; Sulfoacetate; gly-pro-L; Maltohexaose; Gly-Leu; O2; gly-glu-L; methanesulfonate; Ala-Gln; Uracil; L-Glutamine; met-L-ala-L; gly-asn-L; K+; Ala-His; Thiamin; CELB; L-Inositol; CO2; Sulfate; Folate; Menaquinone 7; L-Isoleucine; Ca2+; L-Valine; ocdca; L-Tryptophan; Cl-; L-Arginine; Spermidine; Heme; CoA; NADP.

Boundary reactions, cytosol, both ways: Biomass.